filtered-Reactions.tbl (DriesClose/Validation-PaRMMoSaHN): (8E,10E)-dodeca-8,10-dienol biosynthesis
Organism: an organism or community that the file does not name
31 reactions and 3 genes.

1. Succinyl-CoA:acetyl-CoA C-acyltransferase (rxn00598_c0), EC 2.3.1.9, 2.3.1.16
   CoA + 3-Oxoadipyl-CoA → Acetyl-CoA + Succinyl-CoA  (cytosol)
   Genes: BCPNCO_14705 or BCPNCO_19510
   KEGG R00829; MetaNetX MNXR94967

2. acetyl-CoA:propanoyl-CoA 2-C-acetyltransferase (rxn00676_c0), EC 2.3.1.9, 2.3.1.16
   Acetyl-CoA + Propionyl-CoA ⇌ CoA + 2-Methylacetoacetyl-CoA  (cytosol)
   Genes: BCPNCO_14705 or BCPNCO_19510
   KEGG R00927; MetaNetX MNXR95195

3. butanoyl-CoA:acetyl-CoA C-butanoyltransferase (rxn00874_c0), EC 2.3.1.9, 2.3.1.16
   Acetyl-CoA + Butyryl-CoA ⇌ CoA + 3-Oxohexanoyl-CoA  (cytosol)
   Genes: BCPNCO_14705 or BCPNCO_19510
   KEGG R01177; MetaNetX MNXR95196

4. (S)-Hydroxyhexanoyl-CoA:NAD+ oxidoreductase (rxn03249_c0), EC 1.1.1.35
   NAD + (S)-Hydroxyhexanoyl-CoA ⇌ H+ + NADH + 3-Oxohexanoyl-CoA  (cytosol)
   Genes: BCPNCO_13885
   KEGG R04748; MetaNetX MNXR100543

5. Octanoyl-CoA:acetyl-CoA C-acyltransferase (rxn02680_c0), EC 2.3.1.9, 2.3.1.16
   Acetyl-CoA + Octanoyl-CoA ⇌ CoA + 3-Oxodecanoyl-CoA  (cytosol)
   Genes: BCPNCO_14705 or BCPNCO_19510
   KEGG R03778; MetaNetX MNXR95198

6. (S)-Hydroxydecanoyl-CoA:NAD+ oxidoreductase (rxn03244_c0), EC 1.1.1.35
   NAD + (S)-Hydroxydecanoyl-CoA ⇌ H+ + NADH + 3-Oxodecanoyl-CoA  (cytosol)
   Genes: BCPNCO_13885
   KEGG R04743; MetaNetX MNXR100545

7. myristoyl-CoA:acetylCoA C-myristoyltransferase (rxn02804_c0), EC 2.3.1.9, 2.3.1.16
   Acetyl-CoA + Myristoyl-CoA ⇌ CoA + 3-Oxopalmitoyl-CoA  (cytosol)
   Genes: BCPNCO_14705 or BCPNCO_19510
   KEGG R03991; MetaNetX MNXR95203

8. (S)-3-Hydroxyhexadecanoyl-CoA:NAD+ oxidoreductase (rxn03239_c0), EC 1.1.1.35
   NAD + (S)-3-Hydroxyhexadecanoyl-CoA ⇌ H+ + NADH + 3-Oxopalmitoyl-CoA  (cytosol)
   Genes: BCPNCO_13885
   KEGG R04737; MetaNetX MNXR100548

9. Decanoyl-CoA:acetyl-CoA C-acyltransferase (rxn03243_c0), EC 2.3.1.9, 2.3.1.16
   Acetyl-CoA + Decanoyl-CoA ⇌ CoA + 3-Oxododecanoyl-CoA  (cytosol)
   Genes: BCPNCO_14705 or BCPNCO_19510
   KEGG R04742; MetaNetX MNXR95200

10. (S)-3-Hydroxydodecanoyl-CoA:NAD+ oxidoreductase (rxn03242_c0), EC 1.1.1.35
   NAD + (S)-3-Hydroxydodecanoyl-CoA ⇌ H+ + NADH + 3-Oxododecanoyl-CoA  (cytosol)
   Genes: BCPNCO_13885
   KEGG R04741; MetaNetX MNXR100546

11. Hexanoyl-CoA:acetyl-CoA C-acyltransferase (rxn03248_c0), EC 2.3.1.9, 2.3.1.16
   Acetyl-CoA + Hexanoyl-CoA ⇌ CoA + 3-Oxooctanoyl-CoA  (cytosol)
   Genes: BCPNCO_14705 or BCPNCO_19510
   KEGG R04747; MetaNetX MNXR109092

12. (S)-Hydroxyoctanoyl-CoA:NAD+ oxidoreductase (rxn03246_c0), EC 1.1.1.35
   NAD + (S)-Hydroxyoctanoyl-CoA ⇌ H+ + NADH + 3-Oxooctanoyl-CoA  (cytosol)
   Genes: BCPNCO_13885
   KEGG R04745; MetaNetX MNXR100544

13. rxn03796 (rxn03796_c0), EC 2.3.1.9, 2.3.1.16
   CoA + Benzoyl acetyl-CoA ⇌ H+ + Acetyl-CoA + Benzoyl-CoA  (cytosol)
   Genes: BCPNCO_14705 or BCPNCO_19510
   KEGG R05506; MetaNetX MNXR109642

14. Acyl-CoA:acetyl-CoA C-acyltransferase (rxn05831_c0), EC 2.3.1.9, 2.3.1.16
   Acetyl-CoA + Acyl-CoA ⇌ CoA + 3-Oxoacyl-CoA  (cytosol)
   Genes: BCPNCO_14705 or BCPNCO_19510
   KEGG R00391; MetaNetX MNXR100928

15. (3S)-3-Hydroxyacyl-CoA:NAD+ oxidoreductase (rxn06037_c0), EC 1.1.1.35
   NAD + (S)-3-Hydroxyacyl-CoA ⇌ H+ + NADH + 3-Oxoacyl-CoA  (cytosol)
   Genes: BCPNCO_13885
   KEGG R01778; MetaNetX MNXR100551

16. Lauroyl-CoA:acetyl-CoA C-acyltransferase (rxn06510_c0), EC 2.3.1.9, 2.3.1.16
   Acetyl-CoA + Lauroyl-CoA ⇌ CoA + 3-Oxotetradecanoyl-CoA  (cytosol)
   Genes: BCPNCO_14705 or BCPNCO_19510
   KEGG R03858; MetaNetX MNXR95201

17. (S)-3-Hydroxytetradecanoyl-CoA:NAD+ oxidoreductase (rxn06777_c0), EC 1.1.1.35
   H+ + NADH + 3-Oxotetradecanoyl-CoA → NAD + (S)-3-Hydroxytetradecanoyl-CoA  (cytosol)
   Genes: BCPNCO_13885
   KEGG R04739; MetaNetX MNXR100547

18. rxn07681 (rxn07681_c0), EC 2.3.1.9, 2.3.1.16
   Acetyl-CoA + OPC6-CoA ⇌ CoA + 3-Oxo-OPC8-CoA  (cytosol)
   Genes: BCPNCO_14705 or BCPNCO_19510
   KEGG R07891; MetaNetX MNXR111474

19. rxn07680 (rxn07680_c0), EC 1.1.1.35
   NAD + 3-Hydroxy-OPC8-CoA ⇌ H+ + NADH + 3-Oxo-OPC8-CoA  (cytosol)
   Genes: BCPNCO_13885
   KEGG R07890; MetaNetX MNXR111473

20. rxn07685 (rxn07685_c0), EC 2.3.1.9, 2.3.1.16
   Acetyl-CoA + OPC4-CoA ⇌ CoA + 3-Oxo-OPC6-CoA  (cytosol)
   Genes: BCPNCO_14705 or BCPNCO_19510
   KEGG R07895; MetaNetX MNXR111478

21. rxn07684 (rxn07684_c0), EC 1.1.1.35
   NAD + 3-Hydroxy-OPC6-CoA ⇌ H+ + NADH + 3-Oxo-OPC6-CoA  (cytosol)
   Genes: BCPNCO_13885
   KEGG R07894; MetaNetX MNXR111477

22. rxn07689 (rxn07689_c0), EC 2.3.1.9, 2.3.1.16
   Acetyl-CoA + (+)-7-Isojasmonic acid CoA ⇌ CoA + 3-Oxo-OPC4-CoA  (cytosol)
   Genes: BCPNCO_14705 or BCPNCO_19510
   KEGG R07899; MetaNetX MNXR111482

23. rxn07688 (rxn07688_c0), EC 1.1.1.35
   NAD + 3-Hydroxy-OPC4-CoA ⇌ H+ + NADH + 3-Oxo-OPC4-CoA  (cytosol)
   Genes: BCPNCO_13885
   KEGG R07898; MetaNetX MNXR111481

24. rxn07727 (rxn07727_c0), EC 2.3.1.9, 2.3.1.16
   Acetyl-CoA + (4Z,7Z,10Z,13Z,16Z,19Z)-Docosahexaenoyl-CoA ⇌ CoA + (6Z,9Z,12Z,15Z,18Z,21Z)-3-Oxotetracosahexa-6,9,12,15,18,21-enoyl-CoA  (cytosol)
   Genes: BCPNCO_14705 or BCPNCO_19510
   KEGG R07937; MetaNetX MNXR111520

25. rxn07726 (rxn07726_c0), EC 1.1.1.35, 1.1.1.211
   NAD + (6Z,9Z,12Z,15Z,18Z,21Z)-3-Hydroxytetracosahexa-6,9,12,15,18,21- enoyl-CoA ⇌ H+ + NADH + (6Z,9Z,12Z,15Z,18Z,21Z)-3-Oxotetracosahexa-6,9,12,15,18,21-enoyl-CoA  (cytosol)
   Genes: BCPNCO_13885
   KEGG R07936; MetaNetX MNXR111519

26. rxn07743 (rxn07743_c0), EC 2.3.1.9, 2.3.1.16
   Acetyl-CoA + (4Z,7Z,10Z,13Z,16Z)-Docosapentaenoyl-CoA ⇌ CoA + (6Z,9Z,12Z,15Z,18Z)-3-Oxotetracosapenta-6,9,12,15,18-enoyl-CoA  (cytosol)
   Genes: BCPNCO_14705 or BCPNCO_19510
   KEGG R07953; MetaNetX MNXR111536

27. rxn07742 (rxn07742_c0), EC 1.1.1.35, 1.1.1.211
   NAD + (6Z,9Z,12Z,15Z,18Z)-3-Hydroxytetracosapenta-6,9,12,15,18-enoyl-CoA ⇌ H+ + NADH + (6Z,9Z,12Z,15Z,18Z)-3-Oxotetracosapenta-6,9,12,15,18-enoyl-CoA  (cytosol)
   Genes: BCPNCO_13885
   KEGG R07952; MetaNetX MNXR111535

28. 7-methyl-3-oxo-6-octenoyl-CoA:acetyl-CoA C-acyltransferase (rxn07880_c0), EC 2.3.1.9, 2.3.1.16
   CoA + 7-Methyl-3-oxo-6-octenoyl-CoA ⇌ Acetyl-CoA + 5-Methylhex-4-enoyl-CoA  (cytosol)
   Genes: BCPNCO_14705 or BCPNCO_19510
   KEGG R08091; MetaNetX MNXR111670

29. 3-methylcrotonyl-CoA:acetyl-CoA C-acyltransferase (rxn07884_c0), EC 2.3.1.9, 2.3.1.16
   CoA + 5-Methyl-3-oxo-4-hexenoyl-CoA ⇌ H+ + Acetyl-CoA + Dimethylacryloyl-CoA  (cytosol)
   Genes: BCPNCO_14705 or BCPNCO_19510
   KEGG R08095; MetaNetX MNXR111674

30. acetyl-CoA C-acyltransferase, putative / 3-ketoacyl-CoA thiolase, putative (rxn03288_c0), EC 2.3.1.9, 2.3.1.16
   CoA + 3alpha,7alpha-Dihydroxy-5beta-24-oxocholestanoyl-CoA → Propionyl-CoA + Chenodeoxyglycocholoyl-CoA  (cytosol)
   Genes: BCPNCO_14705 or BCPNCO_19510

31. 3-ketoacyl-CoA thiolase (rxn08767_c0), EC 2.3.1.9, 2.3.1.16
   CoA + 3-Oxostearoyl-CoA → H+ + Acetyl-CoA + Palmitoyl-CoA  (cytosol)
   Genes: BCPNCO_14705 or BCPNCO_19510